One subsystem of AGORA2 Enterococcus faecium 7330884 2, a genome-scale metabolic model of Enterococcus faecium 7330884 2, version 2.01: 24 reactions and 21 genes.

reaction | equation | compartment | EC | gene rule | PMID
Deoxyribokinase | ATP + 2-deoxy-D-ribose -> 2-deoxy-D-ribose 5-phosphate(2-) + ADP + H+ | cytosol | 2.7.1.15 | SEM_RS05090 | -
2-Deoxy-D-ribose-5-phosphate acetaldehyde-lyase | 2-deoxy-D-ribose 5-phosphate(2-) <-> Acetaldehyde + Glyceraldehyde 3-phosphate | cytosol | 4.1.2.4 | SEM_RS03420 | -
Transaldolase | Glyceraldehyde 3-phosphate + Sedoheptulose 7-phosphate <-> D-Erythrose 4-phosphate + D-Fructose 6-phosphate | cytosol | 2.2.1.2 | 1157423.3.1274_41.peg | -
Sedoheptulose 1,7-bisphosphate D-glyceraldehyde-3-phosphate-lyase | Sedoheptulose 1,7-bisphosphate <-> Dihydroxyacetone phosphate + D-Erythrose 4-phosphate | cytosol | 4.1.2.13 | SEM_RS04700 or SEM_RS07170 | -
Transketolase | D-Erythrose 4-phosphate + D-xylulose 5-phosphate(2-) <-> D-Fructose 6-phosphate + Glyceraldehyde 3-phosphate | cytosol | 2.2.1.1 | 1157423.3.1439_42.peg | -
Transketolase | alpha-D-Ribose 5-phosphate + D-xylulose 5-phosphate(2-) <-> Glyceraldehyde 3-phosphate + Sedoheptulose 7-phosphate | cytosol | 2.2.1.1 | 1157423.3.1439_42.peg | -
ATPSedoheptulose 7-phosphate 1-phosphotransferase | ATP + Sedoheptulose 7-phosphate -> ADP + H+ + Sedoheptulose 1,7-bisphosphate | cytosol | 2.7.1.11 | SEM_RS08260 | -
2-Deoxy-D-Ribose 1-Phosphate 1, 5-Phosphomutase Ec:5.4.2.7 | 2-Deoxy-D-ribose 1-phosphate <-> 2-deoxy-D-ribose 5-phosphate(2-) | cytosol | 5.4.2.7 | SEM_RS03450 | -
beta-D-Glucose-6-phosphateNADP+ 1-oxoreductase | beta-D-glucose 6-phosphate + NADP+ <-> 6-phospho-D-glucono-1,5-lactone + H+ + NADPH | cytosol | 1.1.1.49 | 1157423.3.899_46.peg | -
6-Phosphogluconolactonase | 6-phospho-D-glucono-1,5-lactone + H2O -> 6-Phospho-D-gluconate + H+ | cytosol | 3.1.1.31 | 1157423.3.642_32.peg | -
Phosphogluconate Dehydrogenase | 6-Phospho-D-gluconate + NADP+ -> CO2 + NADPH + D-ribulose 5-phosphate(2-) | cytosol | 1.1.1.351, 1.1.1.44 | 1157423.3.1035_18.peg or 1157423.3.1286_18.peg | -
Ribulose 5-Phosphate 3-Epimerase | D-ribulose 5-phosphate(2-) <-> D-xylulose 5-phosphate(2-) | cytosol | 5.1.3.1 | SEM_RS13975 | -
D-Xylulose 5-phosphate D-glyceraldehyde-3-phosphate-lyase | phosphate + D-xylulose 5-phosphate(2-) -> Acetyl phosphate + Glyceraldehyde 3-phosphate + H2O | cytosol | 4.1.2.22 | SEM_RS08675 | -
Ribose-5-Phosphate Isomerase | alpha-D-Ribose 5-phosphate <-> D-ribulose 5-phosphate(2-) | cytosol | 5.3.1.6 | 1157423.3.61_39.peg | -
glucose 6-phosphate dehydrogenase | D-Glucose 6-phosphate + NADP+ -> 6-phospho-D-glucono-1,5-lactone + H+ + NADPH | cytosol | - | 1157423.3.899_46.peg | -
gluconokinase | ATP + D-gluconate -> 6-Phospho-D-gluconate + ADP + H+ | cytosol | 2.7.1.12 | SEM_RS14390 | -
beta-D-Glucose:NAD+ 1-oxoreductase | beta D-glucose + NAD+ <-> Gluconolactone + H+ + NADH | cytosol | 1.1.1.47 | 1157423.3.1117_16.peg | -
beta-D-Glucose:NADP+ 1-oxoreductase | beta D-glucose + NADP+ <-> Gluconolactone + H+ + NADPH | cytosol | 1.1.1.47 | 1157423.3.1117_16.peg | -
Phosphopentomutase | alpha-D-Ribose 1-phosphate <-> alpha-D-Ribose 5-phosphate | cytosol | 5.4.2.-, 5.4.2.2, 5.4.2.7 | SEM_RS03450 | -
Phosphoribosylpyrophosphate Synthetase | ATP + alpha-D-Ribose 5-phosphate <-> AMP + H+ + 5-Phospho-alpha-D-ribose 1-diphosphate | cytosol | 2.7.6.1 | SEM_RS13510 or SEM_RS14055 | -
Ribokinase | ATP + D-ribose -> ADP + H+ + alpha-D-Ribose 5-phosphate | cytosol | 2.7.1.15 | SEM_RS05090 | -
D-Ribulokinase | ATP + D-ribulose -> ADP + H+ + D-ribulose 5-phosphate(2-) | cytosol | 2.7.1.47 | SEM_RS06330 | -
L-ribulokinase (L-ribulose) | ATP + L-Ribulose -> ADP + H+ + L-Ribulose 5-phosphate | cytosol | 2.7.1.16 | SEM_RS06330 | -
Xylulokinase | ATP + D-xylulose -> ADP + H+ + D-xylulose 5-phosphate(2-) | cytosol | 2.7.1.17 | SEM_RS14305 | -

Genes: SEM_RS05090, SEM_RS03420, SEM_RS04700, SEM_RS07170, 1157423.3.899_46.peg, 1157423.3.1035_18.peg, 1157423.3.1286_18.peg, SEM_RS14390, 1157423.3.1117_16.peg, SEM_RS08260, 1157423.3.642_32.peg, SEM_RS03450, SEM_RS13510, SEM_RS14055, SEM_RS06330, SEM_RS13975, 1157423.3.61_39.peg, 1157423.3.1274_41.peg, 1157423.3.1439_42.peg, SEM_RS08675, SEM_RS14305

Subsystem: Pentose phosphate pathway